F420-3-BIOSYN-ARCHAEA in an organism or community that the file does not name
Subsystem of GCF_000154205.1_ASM15420v1_genomic (zimmmermann-kogadeeva-group/GEMsembler), a genome-scale metabolic model of an organism or community that the file does not name. It holds 3 reactions and 2 genes.

1. 4-hydroxyphenylpyruvate:5-amino-6-(D-ribitylamino)uracil 4-hydroxybenzyltransferase (rxn16233_c0), EC 2.5.1.147, 2.5.1.77, 4.3.1.32
   H2O + 2 S-Adenosyl-L-methionine + p-hydroxyphenylpyruvate + 4--1-D-Ribitylamino-5-aminouracil -> 2 H+ + NH3 + 2 L-Methionine + Oxalate + 2 5'-Deoxyadenosine + 7,8-didemethyl-8-hydroxy-5-deazariboflavin  (cytosol)
   Genes: NZ_DS362236.1_6900_5884 and NZ_DS362240.1_185445_186428

2. rxn42355_c0, EC 2.5.1.147, 2.5.1.77, 4.3.1.32
   S-Adenosyl-L-methionine + L-Tyrosine + 4--1-D-Ribitylamino-5-aminouracil -> 2 H+ + L-Methionine + 5'-Deoxyadenosine + Iminoglycine + 1-({5-amino-5-[(4-hydroxyphenyl)methyl]-2,6-dioxo-1,2,5,6-tetrahydropyrimidin-4-yl}amino)-1-deoxy-D-ribitol  (cytosol)
   Genes: NZ_DS362236.1_6900_5884 and NZ_DS362240.1_185445_186428

3. rxn43368_c0, EC 2.5.1.147, 2.5.1.77, 4.3.1.32
   S-Adenosyl-L-methionine + 1-({5-amino-5-[(4-hydroxyphenyl)methyl]-2,6-dioxo-1,2,5,6-tetrahydropyrimidin-4-yl}amino)-1-deoxy-D-ribitol -> NH3 + L-Methionine + 5'-Deoxyadenosine + 7,8-didemethyl-8-hydroxy-5-deazariboflavin  (cytosol)
   Genes: NZ_DS362236.1_6900_5884 and NZ_DS362240.1_185445_186428

Genes: NZ_DS362236.1_6900_5884, NZ_DS362240.1_185445_186428